De Novo Triacylglycerol Biosynthesis TG(i-24:0/16:0/a-21:0) (SMP0149521, PW151190)

Organism: Mus musculus
Category: Metabolite Pathway / Metabolic
Propagated by homology from PW043515

Description
A triglyceride (TG, triacylglycerol, TAG, or triacylglyceride) is an ester derived from glycerol and three fatty acids. Triglycerides are the main constituents of body fat in humans and other animals, as well as vegetable fat. They are also present in the blood to enable the bidirectional transference of adipose fat and blood glucose from the liver, and are a major component of human skin oils. (Wikipedia) De novo biosynthesis of triglycerides is also known as the phosphatidic acid pathway, and it is mainly associated with the liver and adipose tissue. All membrane-localized enzymes are coloured dark green in the image. First, dihydroxyacetone phosphate (or glycerone phosphate) from glycolysis is used by the cytosolic enzyme glycerol-3-phosphate dehydrogenase [NAD(+)] to synthesize sn-glycerol 3-phosphate. Second, the mitochondrial outer membrane enzyme glycerol-3-phosphate acyltransferase esterifies an acyl-group to the sn-1 position of sn-glycerol 3-phosphate to form 1-acyl-sn-glycerol 3-phosphate (lysophosphatidic acid or LPA). The next three steps are localized to the endoplasmic reticulum membrane. The enzyme 1-acyl-sn-glycerol-3-phosphate acyltransferase converts LPA into phosphatidic acid (1,2-diacyl-sn-glycerol 3-phosphate) by esterifying an acyl-group to the sn-2 position of the glycerol backbone. Next, magnesium-dependent phosphatidate phosphatase catalyzes the conversion of phosphatidic acid into diacylglycerol. Last, the enzyme diacylglycerol O-acyltransferase synthesizes triacylglycerol from diacylglycerol and a fatty acyl-CoA.

Reactions among these elements
1. PA(i-24:0/16:0) + Water => DG(i-24:0/16:0/0:0) + Phosphate; enzyme: Phosphatidate phosphatase (Lpin1)
2. DG(i-24:0/16:0/0:0) + Anteisoheneicosanoyl-CoA => TG(i-24:0/16:0/a-21:0) + Coenzyme A; enzyme: Diacylglycerol O-acyltransferase
3. Dihydroxyacetone phosphate + NADH => Glycerol 3-phosphate + NAD; enzyme: Glycerol-3-phosphate dehydrogenase [NAD(+)], cytoplasmic (Gpd1)
4. Isotetracosanoyl-CoA + Glycerol 3-phosphate => Coenzyme A + LysoPA(i-24:0/0:0); enzyme: Glycerol-3-phosphate acyltransferase (Gpam)

Proteins
Glycerol-3-phosphate dehydrogenase [NAD(+)], cytoplasmic (Gpd1, P13707)

Metabolites
Anteisoheneicosanoyl-CoA; Coenzyme A; DG(i-24:0/16:0/0:0); Dihydroxyacetone phosphate; Glycerol 3-phosphate; Hydrogen Ion; Isotetracosanoyl-CoA; LysoPA(i-24:0/0:0); NAD; NADH; PA(i-24:0/16:0); Phosphate; TG(i-24:0/16:0/a-21:0); Water

References
PMID 3027100, PMID 3755721, PMID 3015943, PMID 1721057, PMID 16682971, PMID 16141072, PMID 9299423, PMID 14656967, PMID 15367102, PMID 11792863, PMID 11138012, PMID 9789033